One subsystem of AGORA2 Streptococcus parasanguinis FW213, a genome-scale metabolic model of Streptococcus parasanguinis FW213, version 2.01: 146 reactions and 120 genes.

1. Demand for ATP, Cytosolic
   ATP + H2O → ADP + H+ + phosphate  (cytosol)

2. DNA replication
   → DNA replication  (cytosol)
   Genes: SPAF_RS07935 and (WP_003008622.1 or WP_003004675.1 or SPAF_RS08435) and SPAF_RS04985 and SPAF_RS04075 and unknown gene and SPAF_RS08050 and SPAF_RS06770 and (SPAF_RS07930 or WP_009731504.1) and SPAF_RS00010 and SPAF_RS04425 and SPAF_RS01230 and unknown gene and SPAF_RS07695 and (WP_041826271.1 or SPAF_RS04045 or WP_014713367.1) and (WP_003007156.1 or SPAF_RS07145 or WP_041826389.1 or WP_014713612.1) and SPAF_RS00005 and SPAF_RS03720 and SPAF_RS07405 and (WP_014713267.1 or SPAF_RS05030) and unknown gene and SPAF_RS03300 and SPAF_RS04975 and (WP_014713336.1 or SPAF_RS05460)

3. Protein biosynthesis
   → Protein biosynthesis  (cytosol)
   Genes: SPAF_RS10175 and SPAF_RS00755 and SPAF_RS06220 and SPAF_RS05815 and SPAF_RS03190 and SPAF_RS00735 and SPAF_RS00940 and SPAF_RS00790 and SPAF_RS07615 and SPAF_RS02365 and SPAF_RS08430 and unknown gene and SPAF_RS00710 and SPAF_RS00760 and SPAF_RS05935 and SPAF_RS08245 and SPAF_RS00715 and SPAF_RS00815 and SPAF_RS10010 and SPAF_RS09345 and SPAF_RS01550 and SPAF_RS00705 and SPAF_RS09340 and SPAF_RS04035 and SPAF_RS00780 and SPAF_RS00600 and SPAF_RS00725 and SPAF_RS00745 and SPAF_RS02370 and SPAF_RS10075 and SPAF_RS01085 and SPAF_RS02950 and SPAF_RS03825 and SPAF_RS00825 and SPAF_RS07065 and SPAF_RS08440 and SPAF_RS07265 and SPAF_RS00740 and SPAF_RS06415 and SPAF_RS00560 and SPAF_RS04360 and SPAF_RS05810 and SPAF_RS00700 and SPAF_RS01975 and SPAF_RS04785 and SPAF_RS04365 and SPAF_RS08240 and SPAF_RS04730 and (SPAF_RS00055 or WP_014712604.1) and unknown gene and SPAF_RS06405 and SPAF_RS00720 and SPAF_RS00775 and SPAF_RS08250 and SPAF_RS00765 and SPAF_RS06100 and (WP_003018099.1 or SPAF_RS01235) and SPAF_RS02255 and SPAF_RS00730 and SPAF_RS00690 and SPAF_RS02650 and SPAF_RS02315 and SPAF_RS09780 and unknown gene and SPAF_RS10145 and SPAF_RS07435 and SPAF_RS10275 and SPAF_RS00565 and SPAF_RS03315 and unknown gene and SPAF_RS01080 and SPAF_RS07075 and SPAF_RS00810 and (SPAF_RS09515 or WP_014712687.1) and SPAF_RS00695 and SPAF_RS00785 and SPAF_RS00770

4. RNA transcription
   → RNA transcription  (cytosol)
   Genes: (WP_003014120.1 or SPAF_RS04050) and (SPAF_RS09435 or WP_003002960.1) and SPAF_RS00820 and SPAF_RS01565 and SPAF_RS01560 and SPAF_RS01030 and unknown genes and SPAF_RS05870 and SPAF_RS07430 and SPAF_RS07425 and SPAF_RS05920 and (SPAF_RS07410 or WP_041826398.1)

Boundary reactions, cytosol, leaves the system: 4-Hydroxy-benzyl alcohol; 5-deoxyribose; 5-Methylthio-D-ribose; Hydroquinone; Sodium; teichuronic acid (GlcA + GalNac, 45 repeating unit).

Boundary reactions, cytosol, both ways: 4,5-dihydroxy-2,3-pentanedione; Produced biomass; Peptidoglycan polymer (n-1 subunits).

Boundary reactions, extracellular space, both ways: meso-2,6-Diaminoheptanedioate; 7-Aminoclonazepam; chenodeoxycholate; Acetate; Acetaldehyde; N-acetyl-D-glucosamine; Adenine; L-alanine; L-alanyl-L-aspartate; L-alanyl-L-glutamine; L-alanyl-L-glutamate; L-alanylglycine; L-alanyl-L-histidine; L-alanyl-L-leucine; L-alanyl-L-threonine; 7-Amino Nitrozepam; L-arabinose; Arbutin; L-arginine; L-asparagine; L-aspartate; Biotin; calcium(2+); Cadmium; cellobiose; L-cysteinylglycine; Chloramphenicol; Cholate; Chloride; Carbon dioxide; Co2+; Cu2+; L-cysteine; Clonazepam; deoxycholic acid; Gemcitabine; 2,2-Difluorodeoxyuridine; glycochenodeoxycholate; Diacetyl; Ethanol; Fe2+; Fe3+; Folate; Formate; D-Fructose; D-Galactose; galactitol; D-Glucosamine; glycolaldehyde; glycocholate; D-glucose; L-glutamine; L-glutamate; Glycine; Glycyl-L-asparagine; Glycyl-L-aspartate; glycine betaine; Gly-Cys; Glycyl-L-glutamine; Glycyl-L-glutamate; Glycylleucine; Glycyl-L-methionine; Glycylphenylalanine; Glycylproline; Glycyl-L-tyrosine; proton; Water; Hydrogen sulfide; Hg2+; L-histidine; L-isoleucine; potassium; L-lactate; Lactulose; Lactose; L-leucine; L-lysine; Maltose; Maltohexaose; maltotriose; D-Mannose; mannotriose (beta-1,4); D-Methionine; L-methionine; L-methionyl-L-alanine; L-methionine-R-sulfoxide; L-Methionine Sulfoxide; magnesium; Mn2+; D-Mannitol; Menaquinone 7; Sodium; Nicotinate; Nicotinamide; Nitrosochloramphenicol; Ammonium; NMN; Nitrazepam, Benzalin, Neozepam; O2; Ornithine; Lead; Protoheme; hydrogenphosphate; (R)-Pantothenate; L-proline; Putrescine; Pyridoxamine; Pyridoxal; Pyridoxine; Ubiquinone-8; Riboflavin; Salicin; D-glucitol; L-serine; sulfate; Spermidine; Stachyose; Succinate; Sucrose; Taurine; taurocholate; taurochenodeoxycholate; Taurodeoxycholic acid; Thiamin; L-threonine; trimethylamine; Trimethylamine N-oxide; Trehalose; uracil; Urea; L-valine; Xanthine; Zinc.

Genes: SPAF_RS07935, WP_003008622.1, WP_003004675.1, SPAF_RS08435, SPAF_RS04985, SPAF_RS04075, SPAF_RS08050, SPAF_RS06770, SPAF_RS07930, WP_009731504.1, SPAF_RS00010, SPAF_RS04425, SPAF_RS01230, SPAF_RS07695, WP_041826271.1, SPAF_RS04045, WP_014713367.1, WP_003007156.1, SPAF_RS07145, WP_041826389.1, WP_014713612.1, SPAF_RS00005, SPAF_RS03720, SPAF_RS07405, WP_014713267.1, SPAF_RS05030, SPAF_RS03300, SPAF_RS04975, WP_014713336.1, SPAF_RS05460, SPAF_RS10175, SPAF_RS00755, SPAF_RS06220, SPAF_RS05815, SPAF_RS03190, SPAF_RS00735, SPAF_RS00940, SPAF_RS00790, SPAF_RS07615, SPAF_RS02365, SPAF_RS08430, SPAF_RS00710, SPAF_RS00760, SPAF_RS05935, SPAF_RS08245, SPAF_RS00715, SPAF_RS00815, SPAF_RS10010, SPAF_RS09345, SPAF_RS01550, SPAF_RS00705, SPAF_RS09340, SPAF_RS04035, SPAF_RS00780, SPAF_RS00600, SPAF_RS00725, SPAF_RS00745, SPAF_RS02370, SPAF_RS10075, SPAF_RS01085, SPAF_RS02950, SPAF_RS03825, SPAF_RS00825, SPAF_RS07065, SPAF_RS08440, SPAF_RS07265, SPAF_RS00740, SPAF_RS06415, SPAF_RS00560, SPAF_RS04360, SPAF_RS05810, SPAF_RS00700, SPAF_RS01975, SPAF_RS04785, SPAF_RS04365, SPAF_RS08240, SPAF_RS04730, SPAF_RS00055, WP_014712604.1, SPAF_RS06405, SPAF_RS00720, SPAF_RS00775, SPAF_RS08250, SPAF_RS00765, SPAF_RS06100, WP_003018099.1, SPAF_RS01235, SPAF_RS02255, SPAF_RS00730, SPAF_RS00690, SPAF_RS02650, SPAF_RS02315, SPAF_RS09780, SPAF_RS10145, SPAF_RS07435, SPAF_RS10275, SPAF_RS00565, SPAF_RS03315, SPAF_RS01080, SPAF_RS07075, SPAF_RS00810, SPAF_RS09515, WP_014712687.1, SPAF_RS00695, SPAF_RS00785, SPAF_RS00770, WP_003014120.1, SPAF_RS04050, SPAF_RS09435, WP_003002960.1, SPAF_RS00820, SPAF_RS01565, SPAF_RS01560, SPAF_RS01030, SPAF_RS05870, SPAF_RS07430, SPAF_RS07425, SPAF_RS05920, SPAF_RS07410, WP_041826398.1

Subsystem: Exchange/demand reaction